Diacylglycerol kinase gamma (gene DGKG, UniProt P49619, HMDBP00225, locus 3q27.2-q27.3); also called DAG kinase gamma, DGK-gamma, Diglyceride kinase gamma (part 8 of 13)

Organism: Homo sapiens

Associated metabolites:
PA(20:4(6E,8Z,11Z,13E)-2OH(5S,15S)/14:0); PA(20:4(6E,8Z,11Z,13E)-2OH(5S,15S)/14:1(9Z)); PA(20:4(6E,8Z,11Z,13E)-2OH(5S,15S)/15:0); PA(20:4(6E,8Z,11Z,13E)-2OH(5S,15S)/16:0); PA(20:4(6E,8Z,11Z,13E)-2OH(5S,15S)/16:1(9Z)); PA(20:4(6E,8Z,11Z,13E)-2OH(5S,15S)/17:0); PA(20:4(6E,8Z,11Z,13E)-2OH(5S,15S)/18:0); PA(20:4(6E,8Z,11Z,13E)-2OH(5S,15S)/18:1(11Z)); PA(20:4(6E,8Z,11Z,13E)-2OH(5S,15S)/18:1(9Z)); PA(20:4(6E,8Z,11Z,13E)-2OH(5S,15S)/18:2(9Z,11Z)); PA(20:4(6E,8Z,11Z,13E)-2OH(5S,15S)/18:2(9Z,12Z)); PA(20:4(6E,8Z,11Z,13E)-2OH(5S,15S)/18:3(6Z,9Z,12Z)); PA(20:4(6E,8Z,11Z,13E)-2OH(5S,15S)/18:3(9Z,12Z,15Z)); PA(20:4(6E,8Z,11Z,13E)-2OH(5S,15S)/18:4(6Z,9Z,12Z,15Z)); PA(20:4(6E,8Z,11Z,13E)-2OH(5S,15S)/19:0); PA(20:4(6E,8Z,11Z,13E)-2OH(5S,15S)/19:2(10Z,13Z)); PA(20:4(6E,8Z,11Z,13E)-2OH(5S,15S)/20:0); PA(20:4(6E,8Z,11Z,13E)-2OH(5S,15S)/20:1(11Z)); PA(20:4(6E,8Z,11Z,13E)-2OH(5S,15S)/20:2(11Z,14Z)); PA(20:4(6E,8Z,11Z,13E)-2OH(5S,15S)/20:3(5Z,8Z,11Z)); PA(20:4(6E,8Z,11Z,13E)-2OH(5S,15S)/20:3(8Z,11Z,14Z)); PA(20:4(6E,8Z,11Z,13E)-2OH(5S,15S)/20:4(5Z,8Z,11Z,14Z)); PA(20:4(6E,8Z,11Z,13E)-2OH(5S,15S)/20:4(8Z,11Z,14Z,17Z)); PA(20:4(6E,8Z,11Z,13E)-2OH(5S,15S)/20:5(5Z,8Z,11Z,14Z,17Z)); PA(20:4(6E,8Z,11Z,13E)-2OH(5S,15S)/21:0); PA(20:4(6E,8Z,11Z,13E)-2OH(5S,15S)/22:0); PA(20:4(6E,8Z,11Z,13E)-2OH(5S,15S)/22:1(13Z)); PA(20:4(6E,8Z,11Z,13E)-2OH(5S,15S)/22:2(13Z,16Z)); PA(20:4(6E,8Z,11Z,13E)-2OH(5S,15S)/22:4(7Z,10Z,13Z,16Z)); PA(20:4(6E,8Z,11Z,13E)-2OH(5S,15S)/22:5(4Z,7Z,10Z,13Z,16Z)); PA(20:4(6E,8Z,11Z,13E)-2OH(5S,15S)/22:5(7Z,10Z,13Z,16Z,19Z)); PA(20:4(6E,8Z,11Z,13E)-2OH(5S,15S)/22:6(4Z,7Z,10Z,13Z,16Z,19Z)); PA(20:4(6E,8Z,11Z,13E)-2OH(5S,15S)/24:0); PA(20:4(6E,8Z,11Z,13E)-2OH(5S,15S)/24:1(15Z)); PA(20:4(6E,8Z,11Z,13E)-2OH(5S,15S)/2:0); PA(20:4(6E,8Z,11Z,13E)-2OH(5S,15S)/8:0); PA(20:4(6E,8Z,11Z,13E)-2OH(5S,15S)/a-13:0); PA(20:4(6E,8Z,11Z,13E)-2OH(5S,15S)/a-15:0); PA(20:4(6E,8Z,11Z,13E)-2OH(5S,15S)/a-17:0); PA(20:4(6E,8Z,11Z,13E)-2OH(5S,15S)/a-21:0); PA(20:4(6E,8Z,11Z,13E)-2OH(5S,15S)/a-25:0); PA(20:4(6E,8Z,11Z,13E)-2OH(5S,15S)/i-12:0); PA(20:4(6E,8Z,11Z,13E)-2OH(5S,15S)/i-13:0); PA(20:4(6E,8Z,11Z,13E)-2OH(5S,15S)/i-14:0); PA(20:4(6E,8Z,11Z,13E)-2OH(5S,15S)/i-15:0); PA(20:4(6E,8Z,11Z,13E)-2OH(5S,15S)/i-16:0); PA(20:4(6E,8Z,11Z,13E)-2OH(5S,15S)/i-17:0); PA(20:4(6E,8Z,11Z,13E)-2OH(5S,15S)/i-18:0); PA(20:4(6E,8Z,11Z,13E)-2OH(5S,15S)/i-19:0); PA(20:4(6E,8Z,11Z,13E)-2OH(5S,15S)/i-20:0); PA(20:4(6E,8Z,11Z,13E)-2OH(5S,15S)/i-21:0); PA(20:4(6E,8Z,11Z,13E)-2OH(5S,15S)/i-22:0); PA(20:4(6E,8Z,11Z,13E)-2OH(5S,15S)/i-24:0); PA(20:4(6E,8Z,11Z,13E)-2OH(5S,15S)/P-16:0); PA(20:4(6E,8Z,11Z,14Z)+=O(5)/10:0); PA(20:4(6E,8Z,11Z,14Z)+=O(5)/12:0); PA(20:4(6E,8Z,11Z,14Z)+=O(5)/13:0); PA(20:4(6E,8Z,11Z,14Z)+=O(5)/14:0); PA(20:4(6E,8Z,11Z,14Z)+=O(5)/14:1(9Z)); PA(20:4(6E,8Z,11Z,14Z)+=O(5)/15:0); PA(20:4(6E,8Z,11Z,14Z)+=O(5)/16:0); PA(20:4(6E,8Z,11Z,14Z)+=O(5)/16:1(9Z)); PA(20:4(6E,8Z,11Z,14Z)+=O(5)/17:0); PA(20:4(6E,8Z,11Z,14Z)+=O(5)/18:0); PA(20:4(6E,8Z,11Z,14Z)+=O(5)/18:1(11Z)); PA(20:4(6E,8Z,11Z,14Z)+=O(5)/18:1(9Z)); PA(20:4(6E,8Z,11Z,14Z)+=O(5)/18:2(9Z,11Z)); PA(20:4(6E,8Z,11Z,14Z)+=O(5)/18:2(9Z,12Z)); PA(20:4(6E,8Z,11Z,14Z)+=O(5)/18:3(6Z,9Z,12Z)); PA(20:4(6E,8Z,11Z,14Z)+=O(5)/18:3(9Z,12Z,15Z)); PA(20:4(6E,8Z,11Z,14Z)+=O(5)/18:4(6Z,9Z,12Z,15Z)); PA(20:4(6E,8Z,11Z,14Z)+=O(5)/19:0); PA(20:4(6E,8Z,11Z,14Z)+=O(5)/19:2(10Z,13Z)); PA(20:4(6E,8Z,11Z,14Z)+=O(5)/20:0); PA(20:4(6E,8Z,11Z,14Z)+=O(5)/20:1(11Z)); PA(20:4(6E,8Z,11Z,14Z)+=O(5)/20:2(11Z,14Z)); PA(20:4(6E,8Z,11Z,14Z)+=O(5)/20:3(5Z,8Z,11Z)); PA(20:4(6E,8Z,11Z,14Z)+=O(5)/20:3(8Z,11Z,14Z)); PA(20:4(6E,8Z,11Z,14Z)+=O(5)/20:4(5Z,8Z,11Z,14Z)); PA(20:4(6E,8Z,11Z,14Z)+=O(5)/20:4(8Z,11Z,14Z,17Z)); PA(20:4(6E,8Z,11Z,14Z)+=O(5)/20:5(5Z,8Z,11Z,14Z,17Z)); PA(20:4(6E,8Z,11Z,14Z)+=O(5)/21:0); PA(20:4(6E,8Z,11Z,14Z)+=O(5)/22:0); PA(20:4(6E,8Z,11Z,14Z)+=O(5)/22:1(13Z)); PA(20:4(6E,8Z,11Z,14Z)+=O(5)/22:2(13Z,16Z)); PA(20:4(6E,8Z,11Z,14Z)+=O(5)/22:4(7Z,10Z,13Z,16Z)); PA(20:4(6E,8Z,11Z,14Z)+=O(5)/22:5(4Z,7Z,10Z,13Z,16Z)); PA(20:4(6E,8Z,11Z,14Z)+=O(5)/22:5(7Z,10Z,13Z,16Z,19Z)); PA(20:4(6E,8Z,11Z,14Z)+=O(5)/22:6(4Z,7Z,10Z,13Z,16Z,19Z)); PA(20:4(6E,8Z,11Z,14Z)+=O(5)/24:0); PA(20:4(6E,8Z,11Z,14Z)+=O(5)/24:1(15Z)); PA(20:4(6E,8Z,11Z,14Z)+=O(5)/2:0); PA(20:4(6E,8Z,11Z,14Z)+=O(5)/8:0); PA(20:4(6E,8Z,11Z,14Z)+=O(5)/a-13:0); PA(20:4(6E,8Z,11Z,14Z)+=O(5)/a-15:0); PA(20:4(6E,8Z,11Z,14Z)+=O(5)/a-17:0); PA(20:4(6E,8Z,11Z,14Z)+=O(5)/a-21:0); PA(20:4(6E,8Z,11Z,14Z)+=O(5)/a-25:0); PA(20:4(6E,8Z,11Z,14Z)+=O(5)/i-12:0); PA(20:4(6E,8Z,11Z,14Z)+=O(5)/i-13:0); PA(20:4(6E,8Z,11Z,14Z)+=O(5)/i-14:0); PA(20:4(6E,8Z,11Z,14Z)+=O(5)/i-15:0); PA(20:4(6E,8Z,11Z,14Z)+=O(5)/i-16:0); PA(20:4(6E,8Z,11Z,14Z)+=O(5)/i-17:0); PA(20:4(6E,8Z,11Z,14Z)+=O(5)/i-18:0); PA(20:4(6E,8Z,11Z,14Z)+=O(5)/i-19:0); PA(20:4(6E,8Z,11Z,14Z)+=O(5)/i-20:0); PA(20:4(6E,8Z,11Z,14Z)+=O(5)/i-21:0); PA(20:4(6E,8Z,11Z,14Z)+=O(5)/i-22:0); PA(20:4(6E,8Z,11Z,14Z)+=O(5)/i-24:0); PA(20:4(6E,8Z,11Z,14Z)+=O(5)/P-16:0); PA(20:4(6E,8Z,11Z,14Z)-OH(5S)/10:0); PA(20:4(6E,8Z,11Z,14Z)-OH(5S)/12:0); PA(20:4(6E,8Z,11Z,14Z)-OH(5S)/13:0); PA(20:4(6E,8Z,11Z,14Z)-OH(5S)/14:0); PA(20:4(6E,8Z,11Z,14Z)-OH(5S)/14:1(9Z)); PA(20:4(6E,8Z,11Z,14Z)-OH(5S)/15:0); PA(20:4(6E,8Z,11Z,14Z)-OH(5S)/16:0); PA(20:4(6E,8Z,11Z,14Z)-OH(5S)/16:1(9Z)); PA(20:4(6E,8Z,11Z,14Z)-OH(5S)/17:0); PA(20:4(6E,8Z,11Z,14Z)-OH(5S)/18:0); PA(20:4(6E,8Z,11Z,14Z)-OH(5S)/18:1(11Z)); PA(20:4(6E,8Z,11Z,14Z)-OH(5S)/18:1(9Z)); PA(20:4(6E,8Z,11Z,14Z)-OH(5S)/18:2(9Z,11Z)); PA(20:4(6E,8Z,11Z,14Z)-OH(5S)/18:2(9Z,12Z)); PA(20:4(6E,8Z,11Z,14Z)-OH(5S)/18:3(6Z,9Z,12Z)); PA(20:4(6E,8Z,11Z,14Z)-OH(5S)/18:3(9Z,12Z,15Z)); PA(20:4(6E,8Z,11Z,14Z)-OH(5S)/18:4(6Z,9Z,12Z,15Z)); PA(20:4(6E,8Z,11Z,14Z)-OH(5S)/19:0); PA(20:4(6E,8Z,11Z,14Z)-OH(5S)/19:2(10Z,13Z)); PA(20:4(6E,8Z,11Z,14Z)-OH(5S)/20:0); PA(20:4(6E,8Z,11Z,14Z)-OH(5S)/20:1(11Z)); PA(20:4(6E,8Z,11Z,14Z)-OH(5S)/20:2(11Z,14Z)); PA(20:4(6E,8Z,11Z,14Z)-OH(5S)/20:3(5Z,8Z,11Z)); PA(20:4(6E,8Z,11Z,14Z)-OH(5S)/20:3(8Z,11Z,14Z)); PA(20:4(6E,8Z,11Z,14Z)-OH(5S)/20:4(5Z,8Z,11Z,14Z)); PA(20:4(6E,8Z,11Z,14Z)-OH(5S)/20:4(8Z,11Z,14Z,17Z)); PA(20:4(6E,8Z,11Z,14Z)-OH(5S)/20:5(5Z,8Z,11Z,14Z,17Z)); PA(20:4(6E,8Z,11Z,14Z)-OH(5S)/21:0); PA(20:4(6E,8Z,11Z,14Z)-OH(5S)/22:0); PA(20:4(6E,8Z,11Z,14Z)-OH(5S)/22:1(13Z)); PA(20:4(6E,8Z,11Z,14Z)-OH(5S)/22:2(13Z,16Z)); PA(20:4(6E,8Z,11Z,14Z)-OH(5S)/22:4(7Z,10Z,13Z,16Z)); PA(20:4(6E,8Z,11Z,14Z)-OH(5S)/22:5(4Z,7Z,10Z,13Z,16Z)); PA(20:4(6E,8Z,11Z,14Z)-OH(5S)/22:5(7Z,10Z,13Z,16Z,19Z)); PA(20:4(6E,8Z,11Z,14Z)-OH(5S)/22:6(4Z,7Z,10Z,13Z,16Z,19Z)); PA(20:4(6E,8Z,11Z,14Z)-OH(5S)/24:0); PA(20:4(6E,8Z,11Z,14Z)-OH(5S)/24:1(15Z)); PA(20:4(6E,8Z,11Z,14Z)-OH(5S)/2:0); PA(20:4(6E,8Z,11Z,14Z)-OH(5S)/8:0); PA(20:4(6E,8Z,11Z,14Z)-OH(5S)/a-13:0); PA(20:4(6E,8Z,11Z,14Z)-OH(5S)/a-15:0); PA(20:4(6E,8Z,11Z,14Z)-OH(5S)/a-17:0); PA(20:4(6E,8Z,11Z,14Z)-OH(5S)/a-21:0); PA(20:4(6E,8Z,11Z,14Z)-OH(5S)/a-25:0); PA(20:4(6E,8Z,11Z,14Z)-OH(5S)/i-12:0); PA(20:4(6E,8Z,11Z,14Z)-OH(5S)/i-13:0); PA(20:4(6E,8Z,11Z,14Z)-OH(5S)/i-14:0); PA(20:4(6E,8Z,11Z,14Z)-OH(5S)/i-15:0); PA(20:4(6E,8Z,11Z,14Z)-OH(5S)/i-16:0); PA(20:4(6E,8Z,11Z,14Z)-OH(5S)/i-17:0); PA(20:4(6E,8Z,11Z,14Z)-OH(5S)/i-18:0); PA(20:4(6E,8Z,11Z,14Z)-OH(5S)/i-19:0); PA(20:4(6E,8Z,11Z,14Z)-OH(5S)/i-20:0); PA(20:4(6E,8Z,11Z,14Z)-OH(5S)/i-21:0); PA(20:4(6E,8Z,11Z,14Z)-OH(5S)/i-22:0); PA(20:4(6E,8Z,11Z,14Z)-OH(5S)/i-24:0); PA(20:4(6E,8Z,11Z,14Z)-OH(5S)/P-16:0); PA(20:4(6Z,8E,10E,14Z)-2OH(5S,12R)/10:0); PA(20:4(6Z,8E,10E,14Z)-2OH(5S,12R)/12:0); PA(20:4(6Z,8E,10E,14Z)-2OH(5S,12R)/13:0); PA(20:4(6Z,8E,10E,14Z)-2OH(5S,12R)/14:0); PA(20:4(6Z,8E,10E,14Z)-2OH(5S,12R)/14:1(9Z)); PA(20:4(6Z,8E,10E,14Z)-2OH(5S,12R)/15:0); PA(20:4(6Z,8E,10E,14Z)-2OH(5S,12R)/16:0); PA(20:4(6Z,8E,10E,14Z)-2OH(5S,12R)/16:1(9Z)); PA(20:4(6Z,8E,10E,14Z)-2OH(5S,12R)/17:0); PA(20:4(6Z,8E,10E,14Z)-2OH(5S,12R)/18:0); PA(20:4(6Z,8E,10E,14Z)-2OH(5S,12R)/18:1(11Z)); PA(20:4(6Z,8E,10E,14Z)-2OH(5S,12R)/18:1(9Z)); PA(20:4(6Z,8E,10E,14Z)-2OH(5S,12R)/18:2(9Z,11Z)); PA(20:4(6Z,8E,10E,14Z)-2OH(5S,12R)/18:2(9Z,12Z)); PA(20:4(6Z,8E,10E,14Z)-2OH(5S,12R)/18:3(6Z,9Z,12Z)); PA(20:4(6Z,8E,10E,14Z)-2OH(5S,12R)/18:3(9Z,12Z,15Z)); PA(20:4(6Z,8E,10E,14Z)-2OH(5S,12R)/18:4(6Z,9Z,12Z,15Z)); PA(20:4(6Z,8E,10E,14Z)-2OH(5S,12R)/19:0); PA(20:4(6Z,8E,10E,14Z)-2OH(5S,12R)/19:2(10Z,13Z)); PA(20:4(6Z,8E,10E,14Z)-2OH(5S,12R)/20:0); PA(20:4(6Z,8E,10E,14Z)-2OH(5S,12R)/20:1(11Z)); PA(20:4(6Z,8E,10E,14Z)-2OH(5S,12R)/20:2(11Z,14Z)); PA(20:4(6Z,8E,10E,14Z)-2OH(5S,12R)/20:3(5Z,8Z,11Z)); PA(20:4(6Z,8E,10E,14Z)-2OH(5S,12R)/20:3(8Z,11Z,14Z)); PA(20:4(6Z,8E,10E,14Z)-2OH(5S,12R)/20:4(5Z,8Z,11Z,14Z)); PA(20:4(6Z,8E,10E,14Z)-2OH(5S,12R)/20:4(8Z,11Z,14Z,17Z)); PA(20:4(6Z,8E,10E,14Z)-2OH(5S,12R)/20:5(5Z,8Z,11Z,14Z,17Z)); PA(20:4(6Z,8E,10E,14Z)-2OH(5S,12R)/21:0); PA(20:4(6Z,8E,10E,14Z)-2OH(5S,12R)/22:0); PA(20:4(6Z,8E,10E,14Z)-2OH(5S,12R)/22:1(13Z)); PA(20:4(6Z,8E,10E,14Z)-2OH(5S,12R)/22:2(13Z,16Z)); PA(20:4(6Z,8E,10E,14Z)-2OH(5S,12R)/22:4(7Z,10Z,13Z,16Z)); PA(20:4(6Z,8E,10E,14Z)-2OH(5S,12R)/22:5(4Z,7Z,10Z,13Z,16Z)); PA(20:4(6Z,8E,10E,14Z)-2OH(5S,12R)/22:5(7Z,10Z,13Z,16Z,19Z)); PA(20:4(6Z,8E,10E,14Z)-2OH(5S,12R)/22:6(4Z,7Z,10Z,13Z,16Z,19Z)); PA(20:4(6Z,8E,10E,14Z)-2OH(5S,12R)/24:0); PA(20:4(6Z,8E,10E,14Z)-2OH(5S,12R)/24:1(15Z)); PA(20:4(6Z,8E,10E,14Z)-2OH(5S,12R)/2:0); PA(20:4(6Z,8E,10E,14Z)-2OH(5S,12R)/8:0); PA(20:4(6Z,8E,10E,14Z)-2OH(5S,12R)/a-13:0); PA(20:4(6Z,8E,10E,14Z)-2OH(5S,12R)/a-15:0); PA(20:4(6Z,8E,10E,14Z)-2OH(5S,12R)/a-17:0); PA(20:4(6Z,8E,10E,14Z)-2OH(5S,12R)/a-21:0); PA(20:4(6Z,8E,10E,14Z)-2OH(5S,12R)/a-25:0); PA(20:4(6Z,8E,10E,14Z)-2OH(5S,12R)/i-12:0); PA(20:4(6Z,8E,10E,14Z)-2OH(5S,12R)/i-13:0); PA(20:4(6Z,8E,10E,14Z)-2OH(5S,12R)/i-14:0); PA(20:4(6Z,8E,10E,14Z)-2OH(5S,12R)/i-15:0); PA(20:4(6Z,8E,10E,14Z)-2OH(5S,12R)/i-16:0); PA(20:4(6Z,8E,10E,14Z)-2OH(5S,12R)/i-17:0); PA(20:4(6Z,8E,10E,14Z)-2OH(5S,12R)/i-18:0); PA(20:4(6Z,8E,10E,14Z)-2OH(5S,12R)/i-19:0); PA(20:4(6Z,8E,10E,14Z)-2OH(5S,12R)/i-20:0); PA(20:4(6Z,8E,10E,14Z)-2OH(5S,12R)/i-21:0); PA(20:4(6Z,8E,10E,14Z)-2OH(5S,12R)/i-22:0); PA(20:4(6Z,8E,10E,14Z)-2OH(5S,12R)/i-24:0); PA(20:4(6Z,8E,10E,14Z)-2OH(5S,12R)/P-16:0); PA(20:4(7E,9E,11Z,13E)-3OH(5S,6R,15S)/10:0); PA(20:4(7E,9E,11Z,13E)-3OH(5S,6R,15S)/12:0); PA(20:4(7E,9E,11Z,13E)-3OH(5S,6R,15S)/13:0); PA(20:4(7E,9E,11Z,13E)-3OH(5S,6R,15S)/14:0); PA(20:4(7E,9E,11Z,13E)-3OH(5S,6R,15S)/14:1(9Z)); PA(20:4(7E,9E,11Z,13E)-3OH(5S,6R,15S)/15:0); PA(20:4(7E,9E,11Z,13E)-3OH(5S,6R,15S)/16:0); PA(20:4(7E,9E,11Z,13E)-3OH(5S,6R,15S)/16:1(9Z)); PA(20:4(7E,9E,11Z,13E)-3OH(5S,6R,15S)/17:0); PA(20:4(7E,9E,11Z,13E)-3OH(5S,6R,15S)/18:0); PA(20:4(7E,9E,11Z,13E)-3OH(5S,6R,15S)/18:1(11Z)); PA(20:4(7E,9E,11Z,13E)-3OH(5S,6R,15S)/18:1(9Z)); PA(20:4(7E,9E,11Z,13E)-3OH(5S,6R,15S)/18:2(9Z,11Z)); PA(20:4(7E,9E,11Z,13E)-3OH(5S,6R,15S)/18:2(9Z,12Z)); PA(20:4(7E,9E,11Z,13E)-3OH(5S,6R,15S)/18:3(6Z,9Z,12Z)); PA(20:4(7E,9E,11Z,13E)-3OH(5S,6R,15S)/18:3(9Z,12Z,15Z)); PA(20:4(7E,9E,11Z,13E)-3OH(5S,6R,15S)/18:4(6Z,9Z,12Z,15Z)); PA(20:4(7E,9E,11Z,13E)-3OH(5S,6R,15S)/19:0); PA(20:4(7E,9E,11Z,13E)-3OH(5S,6R,15S)/19:2(10Z,13Z)); PA(20:4(7E,9E,11Z,13E)-3OH(5S,6R,15S)/20:0); PA(20:4(7E,9E,11Z,13E)-3OH(5S,6R,15S)/20:1(11Z)); PA(20:4(7E,9E,11Z,13E)-3OH(5S,6R,15S)/20:2(11Z,14Z)); PA(20:4(7E,9E,11Z,13E)-3OH(5S,6R,15S)/20:3(5Z,8Z,11Z)); PA(20:4(7E,9E,11Z,13E)-3OH(5S,6R,15S)/20:3(8Z,11Z,14Z)); PA(20:4(7E,9E,11Z,13E)-3OH(5S,6R,15S)/20:4(5Z,8Z,11Z,14Z)); PA(20:4(7E,9E,11Z,13E)-3OH(5S,6R,15S)/20:4(8Z,11Z,14Z,17Z)); PA(20:4(7E,9E,11Z,13E)-3OH(5S,6R,15S)/20:5(5Z,8Z,11Z,14Z,17Z)); PA(20:4(7E,9E,11Z,13E)-3OH(5S,6R,15S)/21:0); PA(20:4(7E,9E,11Z,13E)-3OH(5S,6R,15S)/22:0); PA(20:4(7E,9E,11Z,13E)-3OH(5S,6R,15S)/22:1(13Z)); PA(20:4(7E,9E,11Z,13E)-3OH(5S,6R,15S)/22:2(13Z,16Z)); PA(20:4(7E,9E,11Z,13E)-3OH(5S,6R,15S)/22:4(7Z,10Z,13Z,16Z)); PA(20:4(7E,9E,11Z,13E)-3OH(5S,6R,15S)/22:5(4Z,7Z,10Z,13Z,16Z)); PA(20:4(7E,9E,11Z,13E)-3OH(5S,6R,15S)/22:5(7Z,10Z,13Z,16Z,19Z)); PA(20:4(7E,9E,11Z,13E)-3OH(5S,6R,15S)/22:6(4Z,7Z,10Z,13Z,16Z,19Z)); PA(20:4(7E,9E,11Z,13E)-3OH(5S,6R,15S)/24:0); PA(20:4(7E,9E,11Z,13E)-3OH(5S,6R,15S)/24:1(15Z)); PA(20:4(7E,9E,11Z,13E)-3OH(5S,6R,15S)/2:0); PA(20:4(7E,9E,11Z,13E)-3OH(5S,6R,15S)/8:0); PA(20:4(7E,9E,11Z,13E)-3OH(5S,6R,15S)/a-13:0); PA(20:4(7E,9E,11Z,13E)-3OH(5S,6R,15S)/a-15:0); PA(20:4(7E,9E,11Z,13E)-3OH(5S,6R,15S)/a-17:0); PA(20:4(7E,9E,11Z,13E)-3OH(5S,6R,15S)/a-21:0); PA(20:4(7E,9E,11Z,13E)-3OH(5S,6R,15S)/a-25:0); PA(20:4(7E,9E,11Z,13E)-3OH(5S,6R,15S)/i-12:0); PA(20:4(7E,9E,11Z,13E)-3OH(5S,6R,15S)/i-13:0); PA(20:4(7E,9E,11Z,13E)-3OH(5S,6R,15S)/i-14:0); PA(20:4(7E,9E,11Z,13E)-3OH(5S,6R,15S)/i-15:0); PA(20:4(7E,9E,11Z,13E)-3OH(5S,6R,15S)/i-16:0); PA(20:4(7E,9E,11Z,13E)-3OH(5S,6R,15S)/i-17:0); PA(20:4(7E,9E,11Z,13E)-3OH(5S,6R,15S)/i-18:0); PA(20:4(7E,9E,11Z,13E)-3OH(5S,6R,15S)/i-19:0); PA(20:4(7E,9E,11Z,13E)-3OH(5S,6R,15S)/i-20:0); PA(20:4(7E,9E,11Z,13E)-3OH(5S,6R,15S)/i-21:0); PA(20:4(7E,9E,11Z,13E)-3OH(5S,6R,15S)/i-22:0); PA(20:4(7E,9E,11Z,13E)-3OH(5S,6R,15S)/i-24:0); PA(20:4(7E,9E,11Z,13E)-3OH(5S,6R,15S)/P-16:0); PA(20:4(8Z,11Z,14Z,17Z)-2OH(5S,6R)/10:0); PA(20:4(8Z,11Z,14Z,17Z)-2OH(5S,6R)/12:0); PA(20:4(8Z,11Z,14Z,17Z)-2OH(5S,6R)/13:0); PA(20:4(8Z,11Z,14Z,17Z)-2OH(5S,6R)/14:0); PA(20:4(8Z,11Z,14Z,17Z)-2OH(5S,6R)/14:1(9Z)); PA(20:4(8Z,11Z,14Z,17Z)-2OH(5S,6R)/15:0); PA(20:4(8Z,11Z,14Z,17Z)-2OH(5S,6R)/16:0); PA(20:4(8Z,11Z,14Z,17Z)-2OH(5S,6R)/16:1(9Z)); PA(20:4(8Z,11Z,14Z,17Z)-2OH(5S,6R)/17:0); PA(20:4(8Z,11Z,14Z,17Z)-2OH(5S,6R)/18:0); PA(20:4(8Z,11Z,14Z,17Z)-2OH(5S,6R)/18:1(11Z)); PA(20:4(8Z,11Z,14Z,17Z)-2OH(5S,6R)/18:1(9Z)); PA(20:4(8Z,11Z,14Z,17Z)-2OH(5S,6R)/18:2(9Z,11Z)); PA(20:4(8Z,11Z,14Z,17Z)-2OH(5S,6R)/18:2(9Z,12Z)); PA(20:4(8Z,11Z,14Z,17Z)-2OH(5S,6R)/18:3(6Z,9Z,12Z)); PA(20:4(8Z,11Z,14Z,17Z)-2OH(5S,6R)/18:3(9Z,12Z,15Z)); PA(20:4(8Z,11Z,14Z,17Z)-2OH(5S,6R)/18:4(6Z,9Z,12Z,15Z)); PA(20:4(8Z,11Z,14Z,17Z)-2OH(5S,6R)/19:0); PA(20:4(8Z,11Z,14Z,17Z)-2OH(5S,6R)/19:2(10Z,13Z)); PA(20:4(8Z,11Z,14Z,17Z)-2OH(5S,6R)/20:0); PA(20:4(8Z,11Z,14Z,17Z)-2OH(5S,6R)/20:1(11Z)); PA(20:4(8Z,11Z,14Z,17Z)-2OH(5S,6R)/20:2(11Z,14Z)); PA(20:4(8Z,11Z,14Z,17Z)-2OH(5S,6R)/20:3(5Z,8Z,11Z)); PA(20:4(8Z,11Z,14Z,17Z)-2OH(5S,6R)/20:3(8Z,11Z,14Z)); PA(20:4(8Z,11Z,14Z,17Z)-2OH(5S,6R)/20:4(5Z,8Z,11Z,14Z)); PA(20:4(8Z,11Z,14Z,17Z)-2OH(5S,6R)/20:4(8Z,11Z,14Z,17Z)); PA(20:4(8Z,11Z,14Z,17Z)-2OH(5S,6R)/20:5(5Z,8Z,11Z,14Z,17Z)); PA(20:4(8Z,11Z,14Z,17Z)-2OH(5S,6R)/21:0); PA(20:4(8Z,11Z,14Z,17Z)-2OH(5S,6R)/22:0); PA(20:4(8Z,11Z,14Z,17Z)-2OH(5S,6R)/22:1(13Z)); PA(20:4(8Z,11Z,14Z,17Z)-2OH(5S,6R)/22:2(13Z,16Z)); PA(20:4(8Z,11Z,14Z,17Z)-2OH(5S,6R)/22:4(7Z,10Z,13Z,16Z)); PA(20:4(8Z,11Z,14Z,17Z)-2OH(5S,6R)/22:5(4Z,7Z,10Z,13Z,16Z)); PA(20:4(8Z,11Z,14Z,17Z)-2OH(5S,6R)/22:5(7Z,10Z,13Z,16Z,19Z)); PA(20:4(8Z,11Z,14Z,17Z)-2OH(5S,6R)/22:6(4Z,7Z,10Z,13Z,16Z,19Z)); PA(20:4(8Z,11Z,14Z,17Z)-2OH(5S,6R)/24:0); PA(20:4(8Z,11Z,14Z,17Z)-2OH(5S,6R)/24:1(15Z)); PA(20:4(8Z,11Z,14Z,17Z)-2OH(5S,6R)/2:0); PA(20:4(8Z,11Z,14Z,17Z)-2OH(5S,6R)/8:0); PA(20:4(8Z,11Z,14Z,17Z)-2OH(5S,6R)/a-13:0); PA(20:4(8Z,11Z,14Z,17Z)-2OH(5S,6R)/a-15:0); PA(20:4(8Z,11Z,14Z,17Z)-2OH(5S,6R)/a-17:0); PA(20:4(8Z,11Z,14Z,17Z)-2OH(5S,6R)/a-21:0); PA(20:4(8Z,11Z,14Z,17Z)-2OH(5S,6R)/a-25:0); PA(20:4(8Z,11Z,14Z,17Z)-2OH(5S,6R)/i-12:0); PA(20:4(8Z,11Z,14Z,17Z)-2OH(5S,6R)/i-13:0); PA(20:4(8Z,11Z,14Z,17Z)-2OH(5S,6R)/i-14:0); PA(20:4(8Z,11Z,14Z,17Z)-2OH(5S,6R)/i-15:0); PA(20:4(8Z,11Z,14Z,17Z)-2OH(5S,6R)/i-16:0); PA(20:4(8Z,11Z,14Z,17Z)-2OH(5S,6R)/i-17:0); PA(20:4(8Z,11Z,14Z,17Z)-2OH(5S,6R)/i-18:0); PA(20:4(8Z,11Z,14Z,17Z)-2OH(5S,6R)/i-19:0); PA(20:4(8Z,11Z,14Z,17Z)-2OH(5S,6R)/i-20:0); PA(20:4(8Z,11Z,14Z,17Z)-2OH(5S,6R)/i-21:0); PA(20:4(8Z,11Z,14Z,17Z)-2OH(5S,6R)/i-22:0); PA(20:4(8Z,11Z,14Z,17Z)-2OH(5S,6R)/i-24:0); PA(20:4(8Z,11Z,14Z,17Z)-2OH(5S,6R)/P-16:0); PA(20:4(8Z,11Z,14Z,17Z)/14:0); PA(20:4(8Z,11Z,14Z,17Z)/14:1(9Z)); PA(20:4(8Z,11Z,14Z,17Z)/15:0); PA(20:4(8Z,11Z,14Z,17Z)/16:0); PA(20:4(8Z,11Z,14Z,17Z)/16:1(9Z)); PA(20:4(8Z,11Z,14Z,17Z)/18:0); PA(20:4(8Z,11Z,14Z,17Z)/18:1(11Z)); PA(20:4(8Z,11Z,14Z,17Z)/18:1(12Z)-2OH(9,10)); PA(20:4(8Z,11Z,14Z,17Z)/18:1(12Z)-O(9S,10R)); PA(20:4(8Z,11Z,14Z,17Z)/18:1(9Z)); PA(20:4(8Z,11Z,14Z,17Z)/18:1(9Z)-O(12,13)); PA(20:4(8Z,11Z,14Z,17Z)/18:2(10E,12Z)+=O(9)); PA(20:4(8Z,11Z,14Z,17Z)/18:2(9Z,11E)+=O(13)); PA(20:4(8Z,11Z,14Z,17Z)/18:2(9Z,12Z)); PA(20:4(8Z,11Z,14Z,17Z)/18:3(10,12,15)-OH(9)); PA(20:4(8Z,11Z,14Z,17Z)/18:3(6Z,9Z,12Z)); PA(20:4(8Z,11Z,14Z,17Z)/18:3(9,11,15)-OH(13)); PA(20:4(8Z,11Z,14Z,17Z)/18:3(9Z,12Z,15Z)); PA(20:4(8Z,11Z,14Z,17Z)/18:4(6Z,9Z,12Z,15Z)); PA(20:4(8Z,11Z,14Z,17Z)/20:0); PA(20:4(8Z,11Z,14Z,17Z)/20:1(11Z)); PA(20:4(8Z,11Z,14Z,17Z)/20:2(11Z,14Z)); PA(20:4(8Z,11Z,14Z,17Z)/20:3(5Z,11Z,14Z)-O(8,9)); PA(20:4(8Z,11Z,14Z,17Z)/20:3(5Z,8Z,11Z)); PA(20:4(8Z,11Z,14Z,17Z)/20:3(5Z,8Z,11Z)-O(14R,15S)); PA(20:4(8Z,11Z,14Z,17Z)/20:3(5Z,8Z,14Z)-O(11S,12R)); PA(20:4(8Z,11Z,14Z,17Z)/20:3(6,8,11)-OH(5)); PA(20:4(8Z,11Z,14Z,17Z)/20:3(8Z,11Z,14Z)); PA(20:4(8Z,11Z,14Z,17Z)/20:3(8Z,11Z,14Z)-2OH(5,6)); PA(20:4(8Z,11Z,14Z,17Z)/20:3(8Z,11Z,14Z)-O(5,6)); PA(20:4(8Z,11Z,14Z,17Z)/20:4(5E,8Z,12Z,14Z)-OH(11R)); PA(20:4(8Z,11Z,14Z,17Z)/20:4(5Z,7E,11Z,14Z)-OH(9)); PA(20:4(8Z,11Z,14Z,17Z)/20:4(5Z,8Z,10E,14Z)-OH(12S)); PA(20:4(8Z,11Z,14Z,17Z)/20:4(5Z,8Z,11Z,13E)+=O(15)); PA(20:4(8Z,11Z,14Z,17Z)/20:4(5Z,8Z,11Z,13E)-OH(15S)); PA(20:4(8Z,11Z,14Z,17Z)/20:4(5Z,8Z,11Z,14Z)); PA(20:4(8Z,11Z,14Z,17Z)/20:4(5Z,8Z,11Z,14Z)-OH(16R)); PA(20:4(8Z,11Z,14Z,17Z)/20:4(5Z,8Z,11Z,14Z)-OH(17)); PA(20:4(8Z,11Z,14Z,17Z)/20:4(5Z,8Z,11Z,14Z)-OH(18R)); PA(20:4(8Z,11Z,14Z,17Z)/20:4(5Z,8Z,11Z,14Z)-OH(19S)); PA(20:4(8Z,11Z,14Z,17Z)/20:4(5Z,8Z,11Z,14Z)-OH(20)); PA(20:4(8Z,11Z,14Z,17Z)/20:4(6E,8Z,11Z,13E)-2OH(5S,15S)); PA(20:4(8Z,11Z,14Z,17Z)/20:4(6E,8Z,11Z,14Z)+=O(5)); PA(20:4(8Z,11Z,14Z,17Z)/20:4(6E,8Z,11Z,14Z)-OH(5S)); PA(20:4(8Z,11Z,14Z,17Z)/20:4(6Z,8E,10E,14Z)-2OH(5S,12R)); PA(20:4(8Z,11Z,14Z,17Z)/20:4(7E,9E,11Z,13E)-3OH(5S,6R,15S)); PA(20:4(8Z,11Z,14Z,17Z)/20:4(8Z,11Z,14Z,17Z)); PA(20:4(8Z,11Z,14Z,17Z)/20:4(8Z,11Z,14Z,17Z)-2OH(5S,6R)); PA(20:4(8Z,11Z,14Z,17Z)/20:5(5Z,8Z,10E,14Z,17Z)-OH(12)); PA(20:4(8Z,11Z,14Z,17Z)/20:5(5Z,8Z,11Z,14Z,16E)-OH(18)); PA(20:4(8Z,11Z,14Z,17Z)/20:5(5Z,8Z,11Z,14Z,16E)-OH(18R)); PA(20:4(8Z,11Z,14Z,17Z)/20:5(5Z,8Z,11Z,14Z,17Z)); PA(20:4(8Z,11Z,14Z,17Z)/20:5(6E,8Z,11Z,14Z,17Z)-OH(5)); PA(20:4(8Z,11Z,14Z,17Z)/20:5(7Z,9Z,11E,13E,17Z)-3OH(5,6,15)); PA(20:4(8Z,11Z,14Z,17Z)/22:0); PA(20:4(8Z,11Z,14Z,17Z)/22:1(13Z)); PA(20:4(8Z,11Z,14Z,17Z)/22:2(13Z,16Z)); PA(20:4(8Z,11Z,14Z,17Z)/22:4(7Z,10Z,13Z,16Z)); PA(20:4(8Z,11Z,14Z,17Z)/22:5(4Z,7Z,10Z,13Z,16Z)); PA(20:4(8Z,11Z,14Z,17Z)/22:5(4Z,7Z,10Z,13Z,19Z)-O(16,17)); PA(20:4(8Z,11Z,14Z,17Z)/22:5(7Z,10Z,13Z,16Z,19Z)); PA(20:4(8Z,11Z,14Z,17Z)/22:6(4Z,7Z,10Z,12E,16Z,19Z)-OH(14)); PA(20:4(8Z,11Z,14Z,17Z)/22:6(4Z,7Z,10Z,13E,15E,19Z)-OH(17)); PA(20:4(8Z,11Z,14Z,17Z)/22:6(4Z,7Z,10Z,13Z,16Z,19Z)); PA(20:4(8Z,11Z,14Z,17Z)/22:6(4Z,7Z,11E,13Z,15E,19Z)-2OH(10S,17)); PA(20:4(8Z,11Z,14Z,17Z)/22:6(4Z,8Z,10Z,13Z,16Z,19Z)-OH(7)); PA(20:4(8Z,11Z,14Z,17Z)/22:6(5Z,7Z,10Z,13Z,16Z,19Z)-OH(4)); PA(20:4(8Z,11Z,14Z,17Z)/22:6(5Z,8E,10Z,13Z,15E,19Z)-2OH(7S, 17S)); PA(20:4(8Z,11Z,14Z,17Z)/24:0); PA(20:4(8Z,11Z,14Z,17Z)/24:1(15Z)); PA(20:4(8Z,11Z,14Z,17Z)/5-iso PGF2VI); PA(20:4(8Z,11Z,14Z,17Z)/6 keto-PGF1alpha); PA(20:4(8Z,11Z,14Z,17Z)/LTE4); PA(20:4(8Z,11Z,14Z,17Z)/PGD1); PA(20:4(8Z,11Z,14Z,17Z)/PGD2); PA(20:4(8Z,11Z,14Z,17Z)/PGE1); PA(20:4(8Z,11Z,14Z,17Z)/PGE2); PA(20:4(8Z,11Z,14Z,17Z)/PGF1alpha); PA(20:4(8Z,11Z,14Z,17Z)/PGF2alpha); PA(20:4(8Z,11Z,14Z,17Z)/PGJ2); PA(20:4(8Z,11Z,14Z,17Z)/TXB2); PA(20:5(5Z,8Z,10E,14Z,17Z)-OH(12)/10:0); PA(20:5(5Z,8Z,10E,14Z,17Z)-OH(12)/12:0); PA(20:5(5Z,8Z,10E,14Z,17Z)-OH(12)/13:0); PA(20:5(5Z,8Z,10E,14Z,17Z)-OH(12)/14:0); PA(20:5(5Z,8Z,10E,14Z,17Z)-OH(12)/14:1(9Z)); PA(20:5(5Z,8Z,10E,14Z,17Z)-OH(12)/15:0); PA(20:5(5Z,8Z,10E,14Z,17Z)-OH(12)/16:0); PA(20:5(5Z,8Z,10E,14Z,17Z)-OH(12)/16:1(9Z)); PA(20:5(5Z,8Z,10E,14Z,17Z)-OH(12)/17:0); PA(20:5(5Z,8Z,10E,14Z,17Z)-OH(12)/18:0); PA(20:5(5Z,8Z,10E,14Z,17Z)-OH(12)/18:1(11Z)); PA(20:5(5Z,8Z,10E,14Z,17Z)-OH(12)/18:1(9Z)); PA(20:5(5Z,8Z,10E,14Z,17Z)-OH(12)/18:2(9Z,11Z)); PA(20:5(5Z,8Z,10E,14Z,17Z)-OH(12)/18:2(9Z,12Z)); PA(20:5(5Z,8Z,10E,14Z,17Z)-OH(12)/18:3(6Z,9Z,12Z)); PA(20:5(5Z,8Z,10E,14Z,17Z)-OH(12)/18:3(9Z,12Z,15Z)); PA(20:5(5Z,8Z,10E,14Z,17Z)-OH(12)/18:4(6Z,9Z,12Z,15Z)); PA(20:5(5Z,8Z,10E,14Z,17Z)-OH(12)/19:0); PA(20:5(5Z,8Z,10E,14Z,17Z)-OH(12)/19:2(10Z,13Z)); PA(20:5(5Z,8Z,10E,14Z,17Z)-OH(12)/20:0); PA(20:5(5Z,8Z,10E,14Z,17Z)-OH(12)/20:1(11Z)); PA(20:5(5Z,8Z,10E,14Z,17Z)-OH(12)/20:2(11Z,14Z)); PA(20:5(5Z,8Z,10E,14Z,17Z)-OH(12)/20:3(5Z,8Z,11Z)); PA(20:5(5Z,8Z,10E,14Z,17Z)-OH(12)/20:3(8Z,11Z,14Z)); PA(20:5(5Z,8Z,10E,14Z,17Z)-OH(12)/20:4(5Z,8Z,11Z,14Z)); PA(20:5(5Z,8Z,10E,14Z,17Z)-OH(12)/20:4(8Z,11Z,14Z,17Z)); PA(20:5(5Z,8Z,10E,14Z,17Z)-OH(12)/20:5(5Z,8Z,11Z,14Z,17Z)); PA(20:5(5Z,8Z,10E,14Z,17Z)-OH(12)/21:0); PA(20:5(5Z,8Z,10E,14Z,17Z)-OH(12)/22:0); PA(20:5(5Z,8Z,10E,14Z,17Z)-OH(12)/22:1(13Z)); PA(20:5(5Z,8Z,10E,14Z,17Z)-OH(12)/22:2(13Z,16Z)); PA(20:5(5Z,8Z,10E,14Z,17Z)-OH(12)/22:4(7Z,10Z,13Z,16Z)); PA(20:5(5Z,8Z,10E,14Z,17Z)-OH(12)/22:5(4Z,7Z,10Z,13Z,16Z)); PA(20:5(5Z,8Z,10E,14Z,17Z)-OH(12)/22:5(7Z,10Z,13Z,16Z,19Z)); PA(20:5(5Z,8Z,10E,14Z,17Z)-OH(12)/22:6(4Z,7Z,10Z,13Z,16Z,19Z)); PA(20:5(5Z,8Z,10E,14Z,17Z)-OH(12)/24:0); PA(20:5(5Z,8Z,10E,14Z,17Z)-OH(12)/24:1(15Z)); PA(20:5(5Z,8Z,10E,14Z,17Z)-OH(12)/2:0); PA(20:5(5Z,8Z,10E,14Z,17Z)-OH(12)/8:0); PA(20:5(5Z,8Z,10E,14Z,17Z)-OH(12)/a-13:0); PA(20:5(5Z,8Z,10E,14Z,17Z)-OH(12)/a-15:0); PA(20:5(5Z,8Z,10E,14Z,17Z)-OH(12)/a-17:0); PA(20:5(5Z,8Z,10E,14Z,17Z)-OH(12)/a-21:0); PA(20:5(5Z,8Z,10E,14Z,17Z)-OH(12)/a-25:0); PA(20:5(5Z,8Z,10E,14Z,17Z)-OH(12)/i-12:0); PA(20:5(5Z,8Z,10E,14Z,17Z)-OH(12)/i-13:0); PA(20:5(5Z,8Z,10E,14Z,17Z)-OH(12)/i-14:0); PA(20:5(5Z,8Z,10E,14Z,17Z)-OH(12)/i-15:0); PA(20:5(5Z,8Z,10E,14Z,17Z)-OH(12)/i-16:0); PA(20:5(5Z,8Z,10E,14Z,17Z)-OH(12)/i-17:0); PA(20:5(5Z,8Z,10E,14Z,17Z)-OH(12)/i-18:0); PA(20:5(5Z,8Z,10E,14Z,17Z)-OH(12)/i-19:0); PA(20:5(5Z,8Z,10E,14Z,17Z)-OH(12)/i-20:0); PA(20:5(5Z,8Z,10E,14Z,17Z)-OH(12)/i-21:0); PA(20:5(5Z,8Z,10E,14Z,17Z)-OH(12)/i-22:0); PA(20:5(5Z,8Z,10E,14Z,17Z)-OH(12)/i-24:0); PA(20:5(5Z,8Z,10E,14Z,17Z)-OH(12)/P-16:0); PA(20:5(5Z,8Z,11Z,14Z,16E)-OH(18)/10:0); PA(20:5(5Z,8Z,11Z,14Z,16E)-OH(18)/12:0); PA(20:5(5Z,8Z,11Z,14Z,16E)-OH(18)/13:0); PA(20:5(5Z,8Z,11Z,14Z,16E)-OH(18)/14:0); PA(20:5(5Z,8Z,11Z,14Z,16E)-OH(18)/14:1(9Z)); PA(20:5(5Z,8Z,11Z,14Z,16E)-OH(18)/15:0); PA(20:5(5Z,8Z,11Z,14Z,16E)-OH(18)/16:0); PA(20:5(5Z,8Z,11Z,14Z,16E)-OH(18)/16:1(9Z)); PA(20:5(5Z,8Z,11Z,14Z,16E)-OH(18)/17:0); PA(20:5(5Z,8Z,11Z,14Z,16E)-OH(18)/18:0); PA(20:5(5Z,8Z,11Z,14Z,16E)-OH(18)/18:1(11Z)); PA(20:5(5Z,8Z,11Z,14Z,16E)-OH(18)/18:1(9Z)); PA(20:5(5Z,8Z,11Z,14Z,16E)-OH(18)/18:2(9Z,11Z)); PA(20:5(5Z,8Z,11Z,14Z,16E)-OH(18)/18:2(9Z,12Z)); PA(20:5(5Z,8Z,11Z,14Z,16E)-OH(18)/18:3(6Z,9Z,12Z)); PA(20:5(5Z,8Z,11Z,14Z,16E)-OH(18)/18:3(9Z,12Z,15Z)); PA(20:5(5Z,8Z,11Z,14Z,16E)-OH(18)/18:4(6Z,9Z,12Z,15Z)); PA(20:5(5Z,8Z,11Z,14Z,16E)-OH(18)/19:0); PA(20:5(5Z,8Z,11Z,14Z,16E)-OH(18)/19:2(10Z,13Z)); PA(20:5(5Z,8Z,11Z,14Z,16E)-OH(18)/20:0); PA(20:5(5Z,8Z,11Z,14Z,16E)-OH(18)/20:1(11Z)); PA(20:5(5Z,8Z,11Z,14Z,16E)-OH(18)/20:2(11Z,14Z)); PA(20:5(5Z,8Z,11Z,14Z,16E)-OH(18)/20:3(5Z,8Z,11Z)); PA(20:5(5Z,8Z,11Z,14Z,16E)-OH(18)/20:3(8Z,11Z,14Z)); PA(20:5(5Z,8Z,11Z,14Z,16E)-OH(18)/20:4(5Z,8Z,11Z,14Z)); PA(20:5(5Z,8Z,11Z,14Z,16E)-OH(18)/20:4(8Z,11Z,14Z,17Z)); PA(20:5(5Z,8Z,11Z,14Z,16E)-OH(18)/20:5(5Z,8Z,11Z,14Z,17Z)); PA(20:5(5Z,8Z,11Z,14Z,16E)-OH(18)/21:0); PA(20:5(5Z,8Z,11Z,14Z,16E)-OH(18)/22:0); PA(20:5(5Z,8Z,11Z,14Z,16E)-OH(18)/22:1(13Z)); PA(20:5(5Z,8Z,11Z,14Z,16E)-OH(18)/22:2(13Z,16Z)); PA(20:5(5Z,8Z,11Z,14Z,16E)-OH(18)/22:4(7Z,10Z,13Z,16Z)); PA(20:5(5Z,8Z,11Z,14Z,16E)-OH(18)/22:5(4Z,7Z,10Z,13Z,16Z)); PA(20:5(5Z,8Z,11Z,14Z,16E)-OH(18)/22:5(7Z,10Z,13Z,16Z,19Z)); PA(20:5(5Z,8Z,11Z,14Z,16E)-OH(18)/22:6(4Z,7Z,10Z,13Z,16Z,19Z)); PA(20:5(5Z,8Z,11Z,14Z,16E)-OH(18)/24:0); PA(20:5(5Z,8Z,11Z,14Z,16E)-OH(18)/24:1(15Z)); PA(20:5(5Z,8Z,11Z,14Z,16E)-OH(18)/2:0); PA(20:5(5Z,8Z,11Z,14Z,16E)-OH(18)/8:0); PA(20:5(5Z,8Z,11Z,14Z,16E)-OH(18)/a-13:0); PA(20:5(5Z,8Z,11Z,14Z,16E)-OH(18)/a-15:0); PA(20:5(5Z,8Z,11Z,14Z,16E)-OH(18)/a-17:0); PA(20:5(5Z,8Z,11Z,14Z,16E)-OH(18)/a-21:0)